Glycolysis / Gluconeogenesis in Lactiplantibacillus plantarum
Subsystem of Lactobacillus plantarum strain JSA22 (Tjmoutinho/Lactobacillus), a genome-scale metabolic model of Lactiplantibacillus plantarum. It holds 22 reactions and 43 genes.
The model file names no subsystems; reactions are grouped by the subsystem or pathway that their identifiers have in BiGG, VMH, KEGG or MetaCyc, so a group may be only a fragment of its pathway.

- ATP + Oxaloacetate => ADP + CO2 + Phosphoenolpyruvate in the cytosol. ATP:oxaloacetate carboxy-lyase (transphosphorylating;phosphoenolpyruvate-forming) (EC 4.1.1.49), encoded by 1590_._306_._peg_._3086.
- Oxaloacetate + ITP <=> CO2 + Phosphoenolpyruvate + IDP in the cytosol. ITP:oxaloacetate carboxy-lyase (adding ITP; phosphoenolpyruvate-forming) (EC 4.1.1.32), encoded by 1590_._306_._peg_._1542.
- ATP + Pyruvate <=> ADP + Phosphoenolpyruvate + H+ in the cytosol. ATP:pyruvate 2-O-phosphotransferase (EC 2.7.1.40), encoded by 1590_._306_._peg_._1785.
- 2-Phospho-D-glycerate <=> H2O + Phosphoenolpyruvate in the cytosol. 2-phospho-D-glycerate hydro-lyase (phosphoenolpyruvate-forming) (EC 4.2.1.11), encoded by 1590_._306_._peg_._1402 or 1590_._306_._peg_._1806 or 1590_._306_._peg_._1808 or 1590_._306_._peg_._783.
- H2O + Salicin-6P => beta-D-Glucose 6-phosphate + Saligenin in the cytosol. Salicin 6-phosphate glucohydrolase (EC 3.2.1.86), encoded by (1590_._306_._peg_._1370 or 1590_._306_._peg_._2528 or 1590_._306_._peg_._2529 or 1590_._306_._peg_._2737 or 1590_._306_._peg_._2845 or 1590_._306_._peg_._3160 or 1590_._306_._peg_._3163 or 1590_._306_._peg_._3175 or 1590_._306_._peg_._408) or (1590_._306_._peg_._1370 or 1590_._306_._peg_._2528 or 1590_._306_._peg_._2529 or 1590_._306_._peg_._2737 or 1590_._306_._peg_._2845 or 1590_._306_._peg_._3160 or 1590_._306_._peg_._3163 or 1590_._306_._peg_._3175 or 1590_._306_._peg_._408).
- beta-D-Glucose 6-phosphate <=> D-fructose-6-phosphate in the cytosol. beta-D-Glucose 6-phosphate ketol-isomerase (EC 5.3.1.9), encoded by 1590_._306_._peg_._2305.
- ATP + beta-D-Glucose <=> ADP + H+ + beta-D-Glucose 6-phosphate in the cytosol. ATP:beta-D-glucose 6-phosphotransferase (EC 2.7.1.1, 2.7.1.2), encoded by 1590_._306_._peg_._1503.
- D-glucose-6-phosphate <=> beta-D-Glucose 6-phosphate in the cytosol. alpha-D-Glucose 6-phosphate ketol-isomerase (EC 5.1.3.15, 5.3.1.9), encoded by 1590_._306_._peg_._2305.
- NAD + Phosphate + Glyceraldehyde3-phosphate <=> NADH + H+ + 1,3-Bisphospho-D-glycerate in the cytosol. D-Glyceraldehyde-3-phosphate:NAD+ oxidoreductase(phosphorylating) (EC 1.2.1.12, 1.2.1.59), encoded by 1590_._306_._peg_._780.
- ATP + 3-Phosphoglycerate <=> ADP + 1,3-Bisphospho-D-glycerate in the cytosol. ATP:3-phospho-D-glycerate 1-phosphotransferase (EC 2.7.2.3), encoded by 1590_._306_._peg_._781.
- Oxaloacetate + GTP => CO2 + GDP + Phosphoenolpyruvate in the cytosol. GTP:oxaloacetate carboxy-lyase (adding GTP;phosphoenolpyruvate-forming) (EC 4.1.1.32), encoded by 1590_._306_._peg_._1542.
- NAD + L-Lactate <=> NADH + Pyruvate + H+ in the cytosol. (S)-Lactate:NAD+ oxidoreductase (EC 1.1.1.27), encoded by (1590_._306_._peg_._1048 or 1590_._306_._peg_._1184 or 1590_._306_._peg_._2178 or 1590_._306_._peg_._336 or 1590_._306_._peg_._482) or (1590_._306_._peg_._1048 or 1590_._306_._peg_._1184 or 1590_._306_._peg_._2178 or 1590_._306_._peg_._336 or 1590_._306_._peg_._482).
- Pyruvate + TPP + H+ => CO2 + 2-Hydroxyethyl-ThPP in the cytosol. pyruvate:thiamin diphosphate acetaldehydetransferase (decarboxylating) (EC 1.2.4.1, 2.2.1.6, 4.1.1.1), encoded by 1590_._306_._peg_._972 or (1590_._306_._peg_._2002 and 1590_._306_._peg_._2003).
- Lipoamide + 2-Hydroxyethyl-ThPP <=> TPP + S-Acetyldihydrolipoamide in the cytosol. 2-(alpha-Hydroxyethyl)thiamine diphosphate:lipoamide (EC 1.2.4.1), encoded by 1590_._306_._peg_._2002 and 1590_._306_._peg_._2003.
- Acetyl-CoA + Dihydrolipoamide <=> CoA + S-Acetyldihydrolipoamide in the cytosol. acetyl-CoA:enzyme N6-(dihydrolipoyl)lysine S-acetyltransferase (EC 2.3.1.12), encoded by 1590_._306_._peg_._2001.
- Glyceraldehyde3-phosphate <=> Glycerone-phosphate in the cytosol. D-glyceraldehyde-3-phosphate aldose-ketose-isomerase (EC 5.3.1.1), encoded by 1590_._306_._peg_._782.
- H2O + Arbutin-6P => Quinol + beta-D-Glucose 6-phosphate in the cytosol. Arbutin 6-phosphate glucohydrolase (EC 3.2.1.86), encoded by (1590_._306_._peg_._1370 or 1590_._306_._peg_._2528 or 1590_._306_._peg_._2529 or 1590_._306_._peg_._2737 or 1590_._306_._peg_._2845 or 1590_._306_._peg_._3160 or 1590_._306_._peg_._3163 or 1590_._306_._peg_._3175 or 1590_._306_._peg_._408) or (1590_._306_._peg_._1370 or 1590_._306_._peg_._2528 or 1590_._306_._peg_._2529 or 1590_._306_._peg_._2737 or 1590_._306_._peg_._2845 or 1590_._306_._peg_._3160 or 1590_._306_._peg_._3163 or 1590_._306_._peg_._3175 or 1590_._306_._peg_._408).
- 2-Phospho-D-glycerate <=> 3-Phosphoglycerate in the cytosol. 2-Phospho-D-glycerate 2,3-phosphomutase (EC 5.4.2.1, 5.4.2.11, 5.4.2.12), encoded by 1590_._306_._peg_._2894 or 1590_._306_._peg_._606.
- NAD + Ethanol <=> NADH + H+ + Acetaldehyde in the cytosol. Ethanol:NAD+ oxidoreductase (EC 1.1.1.1, 1.1.1.71), encoded by (1590_._306_._peg_._1583 or 1590_._306_._peg_._2610 or 1590_._306_._peg_._2772 or 1590_._306_._peg_._316 or 1590_._306_._peg_._3298) or (1590_._306_._peg_._1583 or 1590_._306_._peg_._2610 or 1590_._306_._peg_._2772 or 1590_._306_._peg_._316 or 1590_._306_._peg_._3298).
- H2O + NAD + Acetaldehyde => NADH + Acetate + 2 H+ in the cytosol. Acetaldehyde:NAD+ oxidoreductase (EC 1.2.1.3, 1.2.1.5), encoded by 1590_._306_._peg_._65.
- Glucose-1-phosphate <=> D-glucose-6-phosphate in the cytosol. alpha-D-Glucose 1-phosphate 1,6-phosphomutase (EC 5.4.2.2, 5.4.2.5), encoded by 1590_._306_._peg_._759 or (1590_._306_._peg_._28 or 1590_._306_._peg_._80).
- D-Glucose <=> beta-D-Glucose in the cytosol. D-glucose 1-epimerase (EC 5.1.3.3), encoded by 1590_._306_._peg_._3142 or 1590_._306_._peg_._814.